A KEGG organism pathway
Organism: Pseudoalteromonas sp. LC2018020214 (Prokaryotes > Bacteria > other Gammaproteobacteria > Pseudoalteromonas)
Derived from the reference map by orthology, which does not show that the pathway is active here.

Genes:
- wecA (JG479_02345): (GenBank) UDP-N-acetylglucosamine--undecaprenyl-phosphate N-acetylglucosaminephosphotransferase [K02851; EC 2.7.8.33, 2.7.8.35]

This pathway is O-Antigen repeat unit biosynthesis - Pseudoalteromonas sp. LC2018020214.
KEGG pathway pslc00542
Class: Metabolism > Glycan biosynthesis and metabolism
